Various types of N-glycan biosynthesis in Schizosaccharomyces pombe (strain 972 / ATCC 24843)
Subsystem of Path2Models BMID000000140858, a genome-scale metabolic model of Schizosaccharomyces pombe (strain 972 / ATCC 24843). It holds 13 reactions and 15 genes.
The model assigns no subsystems; reactions are grouped by the KEGG pathway of their KEGG reaction, so a group may be only a fragment of its pathway. Arrows are two-way because the pipeline did not curate directions.

reaction | equation | compartment | EC | gene rule | PMID
R05982_c | 4 H2O + MNXM6479 <-> 4 D-mannopyranose + MNXM9328 | intracellular | 3.2.1.113 | mns1 | -
alpha 1,2-mannosyloligosaccharide alpha-D-mannohydrolase | H2O + MNXM6479 <-> D-mannopyranose + MNXM7899 | intracellular | 3.2.1.113 | mns1 | -
MNXR60861_i | MNXM13328 + GDP(2-) <-> MNXM7899 + GDP-alpha-D-mannose | intracellular | 2.4.1.232 | och1 | -
glycosyl transferase family 1 protein | GDP-alpha-D-mannose + MNXM9326 <-> GDP(2-) + (alpha-D-Mannosyl)4-beta-D-mannosyl-diacetylchitobiosyldiphosphodolichol | intracellular | 2.4.1.131 | alg11 | -
R06258_c | Dolichyl phosphate + MNXM9262 <-> Dolichyl phosphate D-mannose + (alpha-D-Mannosyl)4-beta-D-mannosyl-diacetylchitobiosyldiphosphodolichol | intracellular | 2.4.1.258 | alg3 | -
MNXR36298_i | Dolichyl phosphate + MNXM9273 <-> Dolichyl phosphate D-mannose + MNXM9265 | intracellular | 2.4.1.260 | alg12 | -
R06261_c | Dolichyl phosphate D-mannose + MNXM9273 <-> (alpha-D-Mannosyl)8-beta-D-mannosyl-diacetylchitobiosyldiphosphodolichol + Dolichyl phosphate | intracellular | 2.4.1.261 | alg9 | -
GDPmannose:glycolipid 1,3-alpha-D-mannosyltransferase | GDP(2-) + alpha-D-Mannosyl-beta-D-mannosyl-diacetylchitobiosyldiphosphodolichol <-> beta-D-Mannosyldiacetylchitobiosyldiphosphodolichol + GDP-alpha-D-mannose | intracellular | 2.4.1.132 | alg2 | -
GDPmannose:chitobiosyldiphosphodolichol beta-D-mannosyltransferase | GDP(2-) + beta-D-Mannosyldiacetylchitobiosyldiphosphodolichol <-> N,N'-Diacetylchitobiosyldiphosphodolichol + GDP-alpha-D-mannose | intracellular | 2.4.1.142 | alg1 | -
UDP-N-acetyl-D-glucosamine:N-acetyl-D-glucosaminyl diphosphodolichol N-acetyl-D-glucosaminyltransferase | H(+) + UDP + N,N'-Diacetylchitobiosyldiphosphodolichol <-> UDP-N-acetyl-alpha-D-glucosamine(2-) + N-Acetyl-D-glucosaminyldiphosphodolichol | intracellular | 2.4.1.141 | alg14 or alg13 | -
GDP-mannose:glycolipid 1,2-alpha-D-mannosyltransferase | GDP-alpha-D-mannose + MNXM9296 <-> GDP(2-) + MNXM9326 | intracellular | 2.4.1.131 | alg11 | -
GDP-D-mannose:D-Man-alpha-(1->3)-D-Man-beta-(1->4)-D-GlcNAc-beta-(1->4)-D-GlcNAc-diphosphodolichol alpha-6-mannosyltransferase | GDP(2-) + MNXM9296 <-> alpha-D-Mannosyl-beta-D-mannosyl-diacetylchitobiosyldiphosphodolichol + GDP-alpha-D-mannose | intracellular | 2.4.1.257 | alg2 | -
R05976_c | Dolichyl diphosphate + MNXM9288 <-> Protein asparagine + MNXM9308 | intracellular | 2.4.99.18 | stt3 or ost1 or ost2 or ost3 or wbp1 | -